Nucleotide salvage pathway in Klebsiella oxytoca 10 5248
Subsystem of AGORA2 Klebsiella oxytoca 10 5248, a genome-scale metabolic model of Klebsiella oxytoca 10 5248, version 2.01. It holds 4 reactions and 5 genes.
Reactions are grouped by the subsystem they have in other AGORA2 strains.

1. Adenine Phosphoribosyltransferase, EC 2.4.2.7, 2.4.2.8
   Adenine + 5-Phospho-alpha-D-ribose 1-diphosphate -> AMP + Diphosphate  (cytoplasm)
   Genes: HMPREF9692_RS17630
   Rhea 16612; KEGG R00190; MetaNetX MNXR95482

2. Guanine Phosphoribosyltransferase, EC 2.4.2.22, 2.4.2.7, 2.4.2.8
   Guanine + 5-Phospho-alpha-D-ribose 1-diphosphate -> GMP + Diphosphate  (cytoplasm)
   Genes: HMPREF9692_RS19610 or HMPREF9692_RS18770 or HMPREF9692_RS18955
   Rhea 25427; KEGG R01229; MetaNetX MNXR100409

3. Hypoxanthine Phosphoribosyltransferase (Hypoxanthine), EC 2.4.2.8
   Hypoxanthine + 5-Phospho-alpha-D-ribose 1-diphosphate -> IMP + Diphosphate  (cytoplasm)
   Genes: HMPREF9692_RS19610 or HMPREF9692_RS18770
   Rhea 17976; KEGG R01132; MetaNetX MNXR100752

4. uracil phosphoribosyltransferase, EC 2.4.2.9
   5-Phospho-alpha-D-ribose 1-diphosphate + uracil -> Diphosphate + UMP  (cytoplasm)
   Genes: unknown gene and HMPREF9692_RS04565
   KEGG R00966; MetaNetX MNXR105142

Genes: HMPREF9692_RS17630, HMPREF9692_RS19610, HMPREF9692_RS18770, HMPREF9692_RS18955, HMPREF9692_RS04565